P3_E8 (Mvgnu/glyclact): Threonine and Lysine Metabolism
Organism: an organism or community that the file does not name
19 reactions and 33 genes.
The model file names no subsystems; reactions are grouped by the subsystem or pathway that their identifiers have in BiGG, VMH, KEGG or MetaCyc, so a group may be only a fragment of its pathway.

1. Aminopropanol dehydrogenase reversible (APPLDHr), EC 1.1.1.75, 2.3.1.37
   Aminoacetone + H+ + NADH ⇌ 1-Aminopropan-2-ol + NAD+  (cytosol)
   Genes: PINHENFL_00751

2. Aspartate kinase (ASPK), EC 2.7.2.4
   L-Aspartate + ATP ⇌ 4-Phospho-L-aspartate + ADP  (cytosol)
   Genes: PINHENFL_01768 or PINHENFL_02368 or PINHENFL_03454

3. Aspartate-semialdehyde dehydrogenase (ASAD), EC 1.2.1.11
   L-Aspartate 4-semialdehyde + NADP+ + Phosphate ⇌ 4-Phospho-L-aspartate + H+ + NADPH  (cytosol)
   Genes: PINHENFL_01764 or PINHENFL_02018

4. L-allo-threonine dehydrogenase (ATHRDHr), EC 1.1.1.381
   L-Allo-threonine + NADP+ ⇌ L-2-Amino-3-oxobutanoate + H+ + NADPH  (cytosol)
   Genes: PINHENFL_01350 or PINHENFL_04342

5. Homoserine dehydrogenase (NADPH) (HSDy), EC 1.1.1.3
   L-Homoserine + NADP+ ⇌ L-Aspartate 4-semialdehyde + H+ + NADPH  (cytosol)
   Genes: PINHENFL_02368 or PINHENFL_03454

6. Dihydrodipicolinate synthase (DHDPS)
   L-Aspartate 4-semialdehyde + Pyruvate → 2,3-Dihydrodipicolinate + 2 H2O + H+  (cytosol)
   Genes: PINHENFL_00540 or PINHENFL_02280 or PINHENFL_02463 or PINHENFL_04359 or PINHENFL_04534 or PINHENFL_04737

7. Dihydrodipicolinate reductase (NADPH) (DHDPRy), EC 1.3.1.26
   2,3-Dihydrodipicolinate + H+ + NADPH → NADP+ + 2,3,4,5-Tetrahydrodipicolinate  (cytosol)
   Genes: PINHENFL_02386

8. Tetrahydrodipicolinate succinylase (THDPS), EC 2.3.1.117
   H2O + Succinyl-CoA + 2,3,4,5-Tetrahydrodipicolinate → CoA + N-Succinyl-2-L-amino-6-oxoheptanedioate  (cytosol)
   Genes: PINHENFL_02503

9. Succinyldiaminopimelate transaminase (SDPTA), EC 2.6.1.17
   2-Oxoglutarate + N-Succinyl-LL-2,6-diaminoheptanedioate ⇌ L-Glutamate + N-Succinyl-2-L-amino-6-oxoheptanedioate  (cytosol)
   Genes: PINHENFL_00342 or PINHENFL_00452 or PINHENFL_00852 or PINHENFL_03738 or PINHENFL_03828 or PINHENFL_04580

10. Homoserine kinase (HSK), EC 2.7.1.39
   ATP + L-Homoserine → ADP + H+ + O-Phospho-L-homoserine  (cytosol)
   Genes: PINHENFL_02369

11. Threonine synthase (THRS), EC 4.2.3.1
   H2O + O-Phospho-L-homoserine → Phosphate + L-Threonine  (cytosol)
   Genes: PINHENFL_02370

12. Threonine aldolase (THRA), EC 4.1.2.48, 4.1.2.5
   L-Threonine → Acetaldehyde + Glycine  (cytosol)
   Genes: PINHENFL_00830 or PINHENFL_03278

13. Phospho-L-threonine phosphatase (periplasmic) (PTHRpp), EC 3.1.3
   H2O + L-Threonine O-3-phosphate → Phosphate + L-Threonine  (periplasm)
   Genes: PINHENFL_03074

14. Succinyl-diaminopimelate desuccinylase (SDPDS), EC 3.5.1.18
   H2O + N-Succinyl-LL-2,6-diaminoheptanedioate → LL-2,6-Diaminoheptanedioate + Succinate  (cytosol)
   Genes: PINHENFL_00153 or PINHENFL_04745

15. Diaminopimelate epimerase (DAPE), EC 5.1.1.7
   LL-2,6-Diaminoheptanedioate ⇌ Meso-2,6-Diaminoheptanedioate  (cytosol)
   Genes: PINHENFL_02119

16. Diaminopimelate decarboxylase (DAPDC), EC 4.1.1.20
   Meso-2,6-Diaminoheptanedioate + H+ → CO2 + L-Lysine  (cytosol)
   Genes: PINHENFL_04277

17. Lysine 2,3-aminomutase (LYSAM), EC 5.4.3.2
   L-Lysine ⇌ (3S)-3,6-Diaminohexanoate  (cytosol)
   Genes: PINHENFL_01588

18. Lysine decarboxylase (LYSDC), EC 4.1.1.18
   H+ + L-Lysine → 1,5-Diaminopentane + CO2  (cytosol)
   Genes: PINHENFL_02524

19. L-allo-Threonine Aldolase (THRA2)
   L-Allo-threonine → Acetaldehyde + Glycine  (cytosol)
   Genes: PINHENFL_00830 or PINHENFL_03278

Genes: PINHENFL_00751, PINHENFL_01764, PINHENFL_02018, PINHENFL_01768, PINHENFL_02368, PINHENFL_03454, PINHENFL_01350, PINHENFL_04342, PINHENFL_04277, PINHENFL_02119, PINHENFL_02386, PINHENFL_00540, PINHENFL_02280, PINHENFL_02463, PINHENFL_04359, PINHENFL_04534, PINHENFL_04737, PINHENFL_02369, PINHENFL_01588, PINHENFL_02524, PINHENFL_03074, PINHENFL_00153, PINHENFL_04745, PINHENFL_00342, PINHENFL_00452, PINHENFL_00852, PINHENFL_03738, PINHENFL_03828, PINHENFL_04580, PINHENFL_02503, PINHENFL_00830, PINHENFL_03278, PINHENFL_02370